One subsystem of BPE_RA12 (Devlin-Moyer/macaw), a genome-scale metabolic model of an organism or community that the file does not name: 5 reactions and 6 genes.

1. Formamide amidohydrolase, EC 3.5.1.49
   H2O + Formamide <=> Ammonia + Formate  (system)
   Genes: BP1516

2. gamma-Amino-gamma-cyanobutanoate aminohydrolase, EC 3.5.5.1
   2 H2O + gamma-Amino-gamma-cyanobutanoate => Ammonia + Glutamate  (system)
   Genes: BP2910

3. alpha-Aminopropiononitrile aminohydrolase, EC 3.5.5.1
   2 H2O + alpha-Aminopropiononitrile => Ammonia + Alanine  (system)
   Genes: BP2910

4. (5-glutamyl)-peptide:amino-acid 5-glutamyltransferase, EC 2.3.2.2
   L-Glutamate + 3-Cyano-L-alanine => H2O + gamma-Glutamyl-beta-cyanoalanine  (system)
   Genes: BP0252 or BP2693 or BP3052 or BP3107

5. gamma-glutamyl-beta-aminopropiononitrile amidohydrolase, EC 2.3.2.2
   L-Glutamate + 3-Aminopropiononitrile => H2O + gamma-Glutamyl-beta-aminopropiononitrile  (system)
   Genes: BP0252 or BP2693 or BP3052 or BP3107

Subsystem: Cyanoamino acid metabolism